One subsystem of AGORA2 Citrobacter freundii GTC 09479, a genome-scale metabolic model of Citrobacter freundii GTC 09479, version 2.01: 3 reactions and 3 genes.

reaction | equation | compartment | EC | gene rule | PMID
2,6-dihydroxypseudooxynicotine hydrolase | 2,6-Dihydroxypseudooxynicotine + H2O <=> 2,6-Dihydroxypyridine + 4-Methylaminobutyrate + H+ | cytosol | - | H262_RS18110 | -
2,3-Dimethylmalate pyruvate-lyase | 2,3-Dimethylmalate <=> Propionate + Pyruvate | cytosol | - | menB [WP_003027671.1] | -
Methylitaconate delta2-delta3-isomerase | Methylitaconate <=> 2,3-Dimethylmaleate | cytosol | - | WP_032939226.1 | -

Subsystem: Nicotine degradation